Cardiolipin Biosynthesis CL(i-12:0/i-16:0/i-22:0/i-15:0) (SMP0052651, PW053559)

Organism: Homo sapiens
Category: Disease

Summary
Cardiolipin (CL) is an important component of the inner mitochondrial membrane where it constitutes about 20% of the total lipid composition. It is essential for the optimal function of numerous enzymes that are involved in mitochondrial energy metabolism. (Wikipedia) Cardiolipin biosynthesis occurs mainly in the mitochondria, but there also exists an alternative synthesis route for CDP-diacylglycerol that takes place in the endoplasmic reticulum. This second route may supplement this pathway. All membrane-localized enzymes are coloured dark green in the image. First, dihydroxyacetone phosphate (or glycerone phosphate) from glycolysis is used by the cytosolic enzyme glycerol-3-phosphate dehydrogenase [NAD(+)] to synthesize sn-glycerol 3-phosphate. Second, the mitochondrial outer membrane enzyme glycerol-3-phosphate acyltransferase esterifies an acyl-group to the sn-1 position of sn-glycerol 3-phosphate to form 1-acyl-sn-glycerol 3-phosphate (lysophosphatidic acid or LPA). Third, the enzyme 1-acyl-sn-glycerol-3-phosphate acyltransferase converts LPA into phosphatidic acid (PA or 1,2-diacyl-sn-glycerol 3-phosphate) by esterifying an acyl-group to the sn-2 position of the glycerol backbone. PA is then transferred to the inner mitochondrial membrane to continue cardiolipin synthesis. Fourth, magnesium-dependent phosphatidate cytidylyltransferase catalyzes the conversion of PA into CDP-diacylglycerol. Fifth, CDP-diacylglycerol--glycerol-3-phosphate 3-phosphatidyltransferase synthesizes phosphatidylglycerophosphate (PGP). Sixth, phosphatidylglycerophosphatase and protein-tyrosine phosphatase dephosphorylates PGP to form phosphatidylglycerol (PG). Last, cardiolipin synthase catalyzes the synthesis of cardiolipin by transferring a phosphatidyl group from a second CDP-diacylglycerol to PG. It requires a divalent metal cation cofactor. Newly synthesized cardiolipins undergo remodeling, a process carried out by the enzyme tafazzin. A mutated tafazzin gene disrupts this post-synthetic remodeling and causes Barth syndrome (BTHS), an X-linked human disease (PMID: 16973164). BTHS patients seem to lack acyl specificity and consequently, many potential cardiolipin species can exist (PMID: 16226238).

Reactions and transport
1. NADH + Dihydroxyacetone phosphate + Hydrogen Ion => NAD + Glycerol 3-phosphate; catalysed by Glycerol-3-phosphate dehydrogenase [NAD(+)], cytoplasmic (GPD1)
2. Isododecanoyl-CoA + Glycerol 3-phosphate => Coenzyme A + LPA(i-12:0/0:0); catalysed by Glycerol-3-phosphate acyltransferase 1, mitochondrial (GPAM)
3. LPA(i-12:0/0:0) + Isohexadecanoyl-CoA => Coenzyme A + PA(i-12:0/i-16:0); catalysed by 1-acyl-sn-glycerol-3-phosphate acyltransferase epsilon (AGPAT5)
4. Cytidine triphosphate + PA(i-12:0/i-16:0) => CDP-DG(i-12:0/i-16:0) + Pyrophosphate; catalysed by Phosphatidate cytidylyltransferase 2 (CDS2); EC 2.7.7.41
5. CDP-DG(i-12:0/i-16:0) + Glycerol 3-phosphate => Cytidine monophosphate + PGP(i-12:0/i-16:0); catalysed by CDP-diacylglycerol--glycerol-3-phosphate 3-phosphatidyltransferase, mitochondrial (PGS1); EC 2.7.8.5
6. Water + PGP(i-12:0/i-16:0) => PG(i-12:0/i-16:0) + Phosphate; catalysed by Phosphatidylglycerophosphatase and protein-tyrosine phosphatase 1 (PTPMT1)
7. CDP-DG(i-22:0/i-15:0) + PG(i-12:0/i-16:0) => Cytidine monophosphate + CL(i-12:0/i-16:0/i-22:0/i-15:0); catalysed by Cardiolipin synthase (CRLS1)

Linked pathways
Glycolysis via Dihydroxyacetone phosphate

Proteins
Phosphatidate cytidylyltransferase 2 (CDS2, O95674); Cardiolipin synthase (CRLS1, Q9UJA2); CDP-diacylglycerol--glycerol-3-phosphate 3-phosphatidyltransferase, mitochondrial (PGS1, Q32NB8); Glycerol-3-phosphate acyltransferase 1, mitochondrial (GPAM, Q9HCL2); Glycerol-3-phosphate dehydrogenase [NAD(+)], cytoplasmic (GPD1, P21695); Phosphatidylglycerophosphatase and protein-tyrosine phosphatase 1 (PTPMT1, Q8WUK0); 1-acyl-sn-glycerol-3-phosphate acyltransferase epsilon (AGPAT5, Q9NUQ2)

Metabolites
CDP-DG(i-12:0/i-16:0); CDP-DG(i-22:0/i-15:0); CL(i-12:0/i-16:0/i-22:0/i-15:0); Coenzyme A; Cytidine monophosphate; Cytidine triphosphate; Dihydroxyacetone phosphate; Glycerol 3-phosphate; Hydrogen Ion; Isododecanoyl-CoA; Isohexadecanoyl-CoA; LPA(i-12:0/0:0); NAD; NADH; PA(i-12:0/i-16:0); PG(i-12:0/i-16:0); PGP(i-12:0/i-16:0); Phosphate; Pyrophosphate; Water

References
PMID 16678169, PMID 21173190, PMID 22409430, PMID 18238778, PMID 16460752, PMID 24549054, PMID 7772607, PMID 14702039, PMID 17974005